One subsystem of EMBL GEMs Bacillus persicus B48 IBRC M 10115 DSM 25386 CECT 8001, a genome-scale metabolic model of Bacillus persicus B48 IBRC M 10115 DSM 25386 CECT 8001: 14 reactions and 22 genes.
The model file names no subsystems; reactions are grouped by the subsystem or pathway that their identifiers have in BiGG, VMH, KEGG or MetaCyc, so a group may be only a fragment of its pathway.

1. Aspartate kinase, EC 2.7.2.4
   L-Aspartate + ATP ⇌ 4-Phospho-L-aspartate + ADP  (cytosol)
   Genes: WP_090740502.1 or WP_090741467.1 or WP_090742081.1

2. Aspartate-semialdehyde dehydrogenase, EC 1.2.1.11
   L-Aspartate 4-semialdehyde + NADP+ + Phosphate ⇌ 4-Phospho-L-aspartate + H+ + NADPH  (cytosol)
   Genes: WP_090742078.1

3. L-allo-threonine dehydrogenase, EC 1.1.1.381
   L-Allo-threonine + NADP+ ⇌ L-2-Amino-3-oxobutanoate + H+ + NADPH  (cytosol)
   Genes: WP_090743764.1 or WP_090744796.1

4. Homoserine dehydrogenase (NADPH), EC 1.1.1.3
   L-Homoserine + NADP+ ⇌ L-Aspartate 4-semialdehyde + H+ + NADPH  (cytosol)
   Genes: WP_090739974.1 or WP_090743028.1 or WP_090750193.1

5. Dihydrodipicolinate synthase
   L-Aspartate 4-semialdehyde + Pyruvate → 2,3-Dihydrodipicolinate + H+ + 2 H2O  (cytosol)
   Genes: WP_090742084.1 or WP_090742503.1

6. Dihydrodipicolinate reductase (NADPH), EC 1.3.1.26
   2,3-Dihydrodipicolinate + H+ + NADPH → NADP+ + 2,3,4,5-Tetrahydrodipicolinate  (cytosol)
   Genes: WP_090744533.1

7. Tetrahydrodipicolinate succinylase, EC 2.3.1.117
   H2O + Succinyl-CoA + 2,3,4,5-Tetrahydrodipicolinate → CoA + N-Succinyl-2-L-amino-6-oxoheptanedioate  (cytosol)
   Genes: WP_090743278.1

8. Succinyldiaminopimelate transaminase, EC 2.6.1.17
   2-Oxoglutarate + N-Succinyl-LL-2,6-diaminoheptanedioate ⇌ L-Glutamate + N-Succinyl-2-L-amino-6-oxoheptanedioate  (cytosol)
   Genes: WP_090746213.1

9. Homoserine kinase, EC 2.7.1.39
   ATP + L-Homoserine → ADP + H+ + O-Phospho-L-homoserine  (cytosol)
   Genes: WP_090743021.1

10. Threonine synthase, EC 4.2.3.1
   H2O + O-Phospho-L-homoserine → Phosphate + L-Threonine  (cytosol)
   Genes: WP_090742482.1 or WP_090743024.1

11. Succinyl-diaminopimelate desuccinylase, EC 3.5.1.18
   H2O + N-Succinyl-LL-2,6-diaminoheptanedioate → LL-2,6-Diaminoheptanedioate + Succinate  (cytosol)
   Genes: WP_090741852.1 or WP_090744310.1

12. Diaminopimelate epimerase, EC 5.1.1.7
   LL-2,6-Diaminoheptanedioate ⇌ Meso-2,6-Diaminoheptanedioate  (cytosol)
   Genes: WP_090749120.1

13. Diaminopimelate decarboxylase, EC 4.1.1.20
   Meso-2,6-Diaminoheptanedioate + H+ → CO2 + L-Lysine  (cytosol)
   Genes: WP_090744729.1

14. Lysine decarboxylase, EC 4.1.1.18
   H+ + L-Lysine → 1,5-Diaminopentane + CO2  (cytosol)
   Genes: WP_090749961.1

Subsystem: Threonine and Lysine Metabolism